AGORA 1.03 Klebsiella oxytoca KCTC 1686: Others
Organism: Klebsiella oxytoca KCTC 1686
7 reactions and 10 genes.

1. Choline-TMA lyase
   Choline → acetaldehyde + trimethylamine  (cytosol)

2. 2,3-dihydroxybenzoate adenylate synthase, EC 2.7.7.58
   2,3-Dihydroxybenzoate + ATP + proton → (2,3-Dihydroxybenzoyl)adenylate + Diphosphate  (cytosol)
   Genes: g.23273.CDS.2654

3. NG,NG-Dimethyl-L-arginine dimethylamidohydrolase
   NG,NG-Dimethyl-L-arginine + Water ⇌ L-citrulline + Dimethylamine  (cytosol)
   Genes: g.23273.CDS.5153

4. Malonate decarboxylase
   Malonate + proton → acetate + carbon dioxide  (cytosol)
   Genes: unknown genes and g.23273.CDS.4925 and g.23273.CDS.4007 and unknown gene and g.23273.CDS.4118 and g.23273.CDS.4173

5. NADPH protein-disulfide oxidoreductase
   Nicotinamide adenine dinucleotide phosphate + Protein dithiol ⇌ proton + Nicotinamide adenine dinucleotide phosphate - reduced + Protein disulfide  (cytosol)
   Genes: g.23273.CDS.1353

6. Tricarballylate oxidase
   Ubiquinone-8 + Tricarballylate → cis-Aconitate + Ubiquinol-8  (cytosol)
   Genes: g.23273.CDS.2152 and g.23273.CDS.2006

7. Peptide-methionine thioredoxin-disulfide S-oxidoreductase
   Water + Peptide-L-methionine + Oxidized thioredoxin ⇌ Peptide-L-methionine (R)-S-oxide + Reduced thioredoxin  (cytosol)
   Genes: g.23273.CDS.3681